allOutput (diCenzo-GC/S_meliloti_pSymA_swapping): Exchange and demand reactions
Organism: an organism or community that the file does not name
292 reactions.

Boundary reactions, cytosol, both ways: Decanoate; tRNA(Tyr); tRNA(Ala); tRNA(Arg); tRNA(Asn); tRNA(Asp); tRNA(Cys); tRNA(Gln); tRNA-Glu; tRNA(Gly); tRNA(His); tRNA(Ile); tRNA(Leu); tRNA(Lys); tRNA(Met); tRNA(Phe); tRNA(Pro); tRNA(Ser); tRNA(Thr); tRNA(Trp); tRNA(Val); tetradecenoate.

Boundary reactions, extracellular space, both ways: H2O; O2; Phosphate; CO2; NH3; D-Glucose; Mn2+; Glycine; Zn2+; L-Alanine; Succinate; Sulfate; L-Arginine; Cu2+; Ca2+; Ornithine; H+; L-Tyrosine; L-Cysteine; Cl-; BIOT; D-Ribose; L-Leucine; Galactose; L-Histidine; L-Proline; L-Malate; D-Mannose; Co2+; Xylose; L-Valine; L-Threonine; K+; Nitrate; L-Arabinose; Mg; L-Isoleucine; L-Rhamnose; Na+; Fe2+; fe3.

Boundary reactions, extracellular space, leaves the system: PPi; Pyruvate; L-Glutamate; 2-Oxoglutarate; Acetate; L-Lysine; Glyoxalate; L-Aspartate; Formate; L-Glutamine; L-Serine; L-Methionine; L-Tryptophan; L-Phenylalanine; D-fructose-6-phosphate; Urea; Nitrite; Sucrose; D-glucose-6-phosphate; Glycerol-3-phosphate; D-Fructose; Glucose-1-phosphate; Uracil; 2-Oxobutyrate; Choline; Glycerol; Fumarate; D-Alanine; Putrescine; L-Inositol; N-Acetyl-D-glucosamine; Adenine; L-Asparagine; 4-Hydroxybenzoate; Citrate; Glycolate; Propionate; Acetoacetate; 5-Methylthioadenosine; Thymine; Agmatine; Glycogen; Glycerone; CELB; L-Lactate; Aminoethanol; Glucuronate; Hydroxylamine; Maltose; Oxalate; Adenosine; Thymidine; D-Arabinose; D-Glutamate; Methanamine; Protocatechuate; Guanine; LACT; Taurine; Butyrate; L-Sorbose; GLCN; HYXN; L-Homoserine; Neu5Ac; Inosine; Quinate; Uridine; Spermidine; Carnitine; H2S2O3; Citrulline; GLUM; D-Galacturonate; GABA; Urate; Thiamin; Xylitol; Cytosine; Malonate; XAN; Guanosine; Histamine; D-Mannitol; D-Aspartate; 5-Aminopentanoate; ACTN; Ribitol; Cytidine; Tyramine; Formamide; Itaconate; Melitose; D-Malate; Phycite; L-Cysteate; L-Lyxitol; meso-Tartrate; Deoxyadenosine; 1,2-Propanediol; N-Acetyl-L-glutamate; 4-Hydroxyphenylacetate; N-Acetyl-D-mannosamine; N2; Hg2+; BET; D-Lysine; D-Serine; D-Proline; Sorbitol; D-Tagatose; Ethylamine; SALC; Citramalate; D-Glucarate; D-Threonine; Cbl; D-Methionine; Tartrate; 4-Hydroxybutanoate; Gynesine; D-Fucose; L-Fucose; TRHL; (R)-3-Hydroxybutanoate; N-Acetyl-D-chondrosamine; trans-4-Hydroxy-L-proline; Homocitrate; Cd2+; Cys-Gly; Methane; Salicin; D-Allose; L-Lyxose; Allantoin; Decanoate; Hexanoate; Stachyose; Dulcose; Palatinose; Xanthosine; Thyminose; Mucic acid; Amylotriose; 5-Oxoproline; D-Lyxitol; D-Asparagine; Maltohexaose; 3-Oxalomalate; Citraconate.

Boundary reactions, extracellular space, leaves the system: D-Chondrosamine; (S)-2-Aminobutanoate; Epsilcapramine; Isobutylamine; L-Methionine S-oxide; BDOH; D-Galactono-1,4-lactone; cis-4-Hydroxy-D-proline; Ciliatine; D-Mannosamine; Methyl beta-D-galactoside; Glucosaminate; Octopamine; Isethionate; Phenethylamine; Melibiose; Phenylpropanoate; 2-Hydroxybutyrate; Ursin; Ferrichrome; Fe(III)dicitrate; Ectoine; Acetamide; 2-Oxovalerate; D-Valine; D-Psicose; Biuret; Pb; Lactulose; Gentiobiose; Melezitose; sebacate; Amygdalin; Stachydrine; methanesulfonate; Lactitol dihydrate; Sulfoacetate; D-Carnitine; Molybdate; MOPS; L-methionine R-oxide; hexanesulfonate; ethanesulfonate; Gly-Gln; gly-asn-L; ala-L-Thr-L; Ala-Leu; Ala-His; L-alanylglycine; ala-L-glu-L; Ala-Gln; gly-pro-L; gly-asp-L; met-L-ala-L; Gly-Met; gly-glu-L; ala-L-asp-L; Dextrin; butanesulfonate; Pectin; Inulin; b-Methyl-D-Glucoside; H2; Mannan; Chondroitin 6-sulfate; Laminarin; Gelatin; Tween 20; Tween 80; 5-Hydroxyectoine; 4-Hydroxy-benzylalcohol; Gly-Cys; Gly-Leu; Gly-Phe; Gly-Tyr; methylglucoside; cpdFixed.

Boundary reactions, cytosol, leaves the system: Biomass; glycogen(n-1).